Biosynthesis of nucleotide sugars - Pseudoalteromonas sp. SD03
KEGG pathway pssd01250
Organism: Pseudoalteromonas sp. SD03 (Prokaryotes > Bacteria > other Gammaproteobacteria > Pseudoalteromonas)
Projected from a reference pathway through KEGG orthologs, so not all of it need apply to this organism.
Only part of this genome's gene assignments is listed here.
Class: Pathway map

Reactions:
* alpha-D-Glucosamine 1-phosphate => N-Acetyl-alpha-D-glucosamine 1-phosphate. Acetyl-CoA + alpha-D-Glucosamine 1-phosphate <=> CoA + N-Acetyl-alpha-D-glucosamine 1-phosphate (R05332, EC 2.3.1.157). Catalysed by bifunctional UDP-N-acetylglucosamine pyrophosphorylase / glucosamine-1-phosphate N-acetyltransferase: glmU (ABZP26_16340).
* N-Acetyl-alpha-D-glucosamine 1-phosphate => UDP-N-acetyl-alpha-D-glucosamine. UTP + N-Acetyl-alpha-D-glucosamine 1-phosphate <=> Diphosphate + UDP-N-acetyl-alpha-D-glucosamine (R00416, EC 2.7.7.23). Catalysed by bifunctional UDP-N-acetylglucosamine pyrophosphorylase / glucosamine-1-phosphate N-acetyltransferase: glmU.
* D-Arabinose 5-phosphate => 3-Deoxy-D-manno-octulosonate 8-phosphate. 3-Deoxy-D-manno-octulosonate 8-phosphate + Orthophosphate <=> Phosphoenolpyruvate + D-Arabinose 5-phosphate + H2O (R03254, EC 2.5.1.55). Catalysed by 2-dehydro-3-deoxyphosphooctonate aldolase (KDO 8-P synthase): kdsA (ABZP26_10615).
* alpha-D-Glucose 6-phosphate => D-Glucose 1-phosphate. D-Glucose 1-phosphate <=> alpha-D-Glucose 6-phosphate (R00959, EC 5.4.2.2). Catalysed by phosphoglucomutase: pgm (ABZP26_08805).
* UDP-N-acetyl-alpha-D-glucosamine <=> UDP-N-acetyl-D-mannosamine (R00420, EC 5.1.3.14). Catalysed by UDP-N-acetylglucosamine 2-epimerase (non-hydrolysing): wecB (ABZP26_02440).
* UDP-glucose <=> UDP-alpha-D-galactose (R00291, EC 5.1.3.2). Catalysed by UDP-glucose 4-epimerase: galE (ABZP26_01750).

Modules complete in this genome:
* UDP-ManNAcA biosynthesis, UDP-GlcNAc => UDP-ManNAcA (M01014)
